phytyl diphosphate biosynthesis in Corynebacterium urealyticum DSM 7111
Subsystem of 1267754.3 (emmamglass/Bacterial_Pathogens_GENRE_Database), a genome-scale metabolic model of Corynebacterium urealyticum DSM 7111. It holds 3 reactions and 1 gene.
The model file names no subsystems; reactions are grouped by the subsystem or pathway that their identifiers have in BiGG, VMH, KEGG or MetaCyc, so a group may be only a fragment of its pathway.
Identifiers like hhk:HH1059_06380 are KEGG genes, often of other species, which seem to stand in for this genome's matching genes.

1. RXN-7658, EC 1.3.1.-
   NADPH + H+ + Geranylgeranyl diphosphate ⇌ Dihydrogeranylgeranyl diphosphate + NADP  (cytosol)
   Genes: hhk:HH1059_06380

2. RXN-7659, EC 1.3.1.-
   NADPH + H+ + Dihydrogeranylgeranyl diphosphate ⇌ NADP + Tetrahydrogeranylgeranyl diphosphate  (cytosol)
   Genes: hhk:HH1059_06380

3. RXN-7660, EC 1.3.1.-
   Tetrahydrogeranylgeranyl diphosphate + NADPH + H+ ⇌ Phytyl diphosphate + NADP  (cytosol)
   Genes: hhk:HH1059_06380